One subsystem of AGORA 1.03 Clostridium sporosphaeroides DSM 1294, a genome-scale metabolic model of Clostridium sporosphaeroides DSM 1294: 18 reactions and 26 genes.

reaction | equation | compartment | EC | gene rule | PMID
1-Pyrroline-4-hydroxy-2-carboxylate aminohydrolase (decyclizing) | 1-Pyrroline-4-hydroxy-2-carboxylate + H2O + H+ <=> 2,5-Dioxopentanoate + Ammonium | cytosol | - | g.29574.CDS.2741 | -
N-acetylornithine carbamoyltransferase | N(2)-acetyl-L-ornithine + Carbamoyl phosphate => N-Acetyl-L-citrulline + phosphate | cytosol | - | 1121334.3.peg.2596 | -
acetylornithine transaminase | N(2)-acetyl-L-ornithine + 2-Oxoglutarate <=> 2-acetamido-5-oxopentanoate + L-glutamate(1-) | cytosol | 2.6.1.11 | 1121334.3.peg.2597 | -
glutamate 5-kinase | ATP + L-glutamate(1-) => ADP + L-Glutamate 5-phosphate | cytosol | 2.7.2.11 | 1121334.3.peg.391 | -
Glutamate-5-semialdehyde dehydrogenase, reversible | L-Glutamate 5-phosphate + H+ + NADPH <=> L-Glutamate 5-semialdehyde + NADP+ + phosphate | cytosol | - | 1121334.3.peg.392 | -
ornithine transacetylase | N(2)-acetyl-L-ornithine + L-glutamate(1-) <=> N-acetyl-L-glutamate(2-) + Ornithine | cytosol | 2.3.1.35 | 1121334.3.peg.2599 | -
acetylglutamate kinase | N-acetyl-L-glutamate(2-) + ATP => N-acetyl-L-gamma-glutamyl phosphate(3-) + ADP | cytosol | 2.7.2.8 | 1121334.3.peg.2598 | -
Adenosylmethionine decarboxylase | S-Adenosyl-L-methionine + H+ <=> S-Adenosylmethioninamine + CO2 | cytosol | - | g.29574.CDS.1158 | -
allophanate hydrolase | Allophanate + H2O + 3 H+ => 2 CO2 + 2 Ammonium | cytosol | 3.5.1.54 | g.29574.CDS.2346 and g.29574.CDS.2969 | -
arginine decarboxylase | L-argininium(1+) + H+ => agmatinium(2+) + CO2 | cytosol | 4.1.1.19 | g.29574.CDS.2880 or g.29574.CDS.1761 | -
agmatinase | agmatinium(2+) + H2O => Putrescine + Urea | cytosol | 3.5.3.11 | g.29574.CDS.3338 or g.29574.CDS.1947 | -
L-Erythro-4-Hydroxyglutamate:2-Oxoglutarate Aminotransferase | 2-Oxoglutarate + erythro-4-hydroxy-L-glutamate(1-) => 4-hydroxy-2-oxoglutarate(2-) + L-glutamate(1-) | cytosol | 2.6.1.23 | g.29574.CDS.144 or g.29574.CDS.3072 or g.29574.CDS.1133 or g.29574.CDS.1664 | -
2-dehydro-3-deoxy-phosphogluconate aldolase | 4-hydroxy-2-oxoglutarate(2-) <=> glyoxylate + pyruvate | cytosol | 4.1.3.16, 4.1.3.42 | ((g.29574.CDS.2813 or g.29574.CDS.1198) and (g.29574.CDS.2813 or g.29574.CDS.1198)) or (g.29574.CDS.1198 or g.29574.CDS.2813) | -
gamma-glutamyl-gamma aminobutyric acid dehydrogenase | gamma-glutamyl-gamma-butyraldehyde + H2O + NADP+ <=> gamma-glutamyl-gamma aminobutyric acid + 2 H+ + NADPH | cytosol | 1.2.1.- | g.29574.CDS.2781 | -
Gamma-glutamyl-gamma aminobutyric acid dehydrogenase, NAD | gamma-glutamyl-gamma-butyraldehyde + H2O + NAD+ <=> gamma-glutamyl-gamma aminobutyric acid + 2 H+ + NADH | cytosol | - | g.29574.CDS.2781 | -
methylthioadenosine nucleosidase | 5-Methylthioadenosine + H2O => 5-Methylthio-D-ribose + Adenine | cytosol | 3.2.2.16, 3.2.2.9 | g.29574.CDS.1879 and g.29574.CDS.1879 | -
L-ProlineNADP+ 5-oxidoreductase | NADP+ + L-proline <=> 1-Pyrroline-5-carboxylate + 2 H+ + NADPH | cytosol | - | 1121334.3.peg.2087 or 1121334.3.peg.2819 | -
L-ProlineNAD+ 5-Oxidoreductase | NAD+ + L-proline => 1-Pyrroline-5-carboxylate + 2 H+ + NADH | cytosol | 1.5.1.2, 1.5.99.8 | g.29574.CDS.2334 or g.29574.CDS.2154 | -

Genes: g.29574.CDS.2741, 1121334.3.peg.2598, 1121334.3.peg.2596, 1121334.3.peg.2597, g.29574.CDS.1158, g.29574.CDS.3338, g.29574.CDS.1947, g.29574.CDS.2346, g.29574.CDS.2969, g.29574.CDS.2880, g.29574.CDS.1761, g.29574.CDS.2813, g.29574.CDS.1198, g.29574.CDS.144, g.29574.CDS.3072, g.29574.CDS.1133, g.29574.CDS.1664, 1121334.3.peg.392, g.29574.CDS.2781, 1121334.3.peg.391, g.29574.CDS.1879, 1121334.3.peg.2599, 1121334.3.peg.2087, 1121334.3.peg.2819, g.29574.CDS.2334, g.29574.CDS.2154

Subsystem: Arginine and proline metabolism